One carbon pool by folate in Bifidobacterium scardovii (metagenomic species pangenome msp_0469c)
Subsystem of Gut microbiome atlas model msp_0469c, a genome-scale metabolic model of Bifidobacterium scardovii (metagenomic species pangenome msp_0469c). It holds 13 reactions.
The model file names no subsystems; reactions are grouped by the subsystem or pathway that their identifiers have in BiGG, VMH, KEGG or MetaCyc, so a group may be only a fragment of its pathway.

1. 5,6,7,8-Tetrahydrofolate:NAD+ oxidoreductase (rxn00684), EC 1.5.1.3
   NADH + H+ + Dihydrofolate => NAD + Tetrahydrofolate  (cytosol)

2. Formate:tetrahydrofolate ligase (ADP-forming) (rxn00690), EC 3.5.4.9, 6.3.4.3
   ATP + Formate + Tetrahydrofolate => ADP + Phosphate + 10-Formyltetrahydrofolate  (cytosol)

3. 5,10-Methenyltetrahydrofolate 5-hydrolase(decyclizing) (rxn01211), EC 3.5.4.9, 6.3.4.3
   H2O + 5-10-Methenyltetrahydrofolate <=> H+ + 10-Formyltetrahydrofolate  (cytosol)

4. 10-Formyltetrahydrofolate:L-methionyl-tRNA N-formyltransferase (rxn06538), EC 2.1.2.9
   10-Formyltetrahydrofolate + L-Methionyl-tRNA => H+ + Tetrahydrofolate + N-Formylmethionyl-tRNA  (cytosol)

5. dihydrofolate reductase (rxn12649), EC 1.5.1.3
   2 NADP + Tetrahydrofolate => 2 NADPH + 2 H+ + Folate  (cytosol)

6. 5,6,7,8-Tetrahydrofolate:NAD+ oxidoreductase (rxn14120), EC 1.5.1.3
   2 NAD + Tetrahydrofolate <=> 2 NADH + 2 H+ + Folate  (cytosol)

7. 5,6,7,8-Tetrahydrofolate:NADP+ oxidoreductase (rxn00686), EC 1.5.1.3
   NADPH + H+ + Dihydrofolate => NADP + Tetrahydrofolate  (cytosol)

8. 5,10-methylenetetrahydrofolate:NADP+ oxidoreductase (rxn00907), EC 1.5.1.5
   NADP + 5-10-Methylenetetrahydrofolate <=> NADPH + 5-10-Methenyltetrahydrofolate  (cytosol)

9. rxn03005, EC 2.1.2.2
   H2O + 5-10-Methenyltetrahydrofolate + GAR => 2 H+ + Tetrahydrofolate + N-Formyl-GAR  (cytosol)

10. 5-methyltetrahydrofolate:NADP+ oxidoreductase (rxn00910), EC 1.5.1.20, 1.7.99.5
   NADPH + H+ + 5-10-Methylenetetrahydrofolate => NADP + 5-Methyltetrahydrofolate  (cytosol)

11. Dihydrofolate:NAD+ oxidoreductase (rxn01601), EC 1.5.1.3
   NAD + Dihydrofolate => NADH + H+ + Folate  (cytosol)

12. Dihydrofolate:NADP+ oxidoreductase (rxn01602), EC 1.5.1.3
   NADP + Dihydrofolate => NADPH + H+ + Folate  (cytosol)

13. 5-methyltetrahydrofolate:NAD+ oxidoreductase (rxn04954), EC 1.5.1.20
   NADH + H+ + 5-10-Methylenetetrahydrofolate => NAD + 5-Methyltetrahydrofolate  (cytosol)